A KEGG organism pathway
Organism: Woeseia oceani (Prokaryotes > Bacteria > other Gammaproteobacteria > Woeseia) (part 2 of 2)
The steps and any description are KEGG's general ones. This genome's genes are matched to them by orthology.

Further reactions:
Pyruvate <=> Acetyl-CoA. Pyruvate + CoA + NAD+ <=> Acetyl-CoA + CO2 + NADH + H+ (R00209, EC 1.2.1.104). Catalysed by pyruvate dehydrogenase E1 component: BA177_11215; dihydrolipoyl dehydrogenase: BA177_08765, BA177_11205; pyruvate dehydrogenase E2 component (dihydrolipoyllysine-residue acetyltransferase): BA177_11210.
Succinate semialdehyde <=> Succinate. Succinate semialdehyde + NAD+ + H2O <=> Succinate + NADH + H+ (R00713, EC 1.2.1.16). Catalysed by succinate-semialdehyde dehydrogenase / glutarate-semialdehyde dehydrogenase: BA177_04340, gabD.
Succinate semialdehyde <=> Succinate. Succinate semialdehyde + NADP+ + H2O <=> Succinate + NADPH + H+ (R00714, EC 1.2.1.16, 1.2.1.79). Catalysed by succinate-semialdehyde dehydrogenase / glutarate-semialdehyde dehydrogenase: BA177_04340, gabD.
Oxaloacetate <=> Phosphoenolpyruvate. GTP + Oxaloacetate <=> GDP + Phosphoenolpyruvate + CO2 (R00431, EC 4.1.1.32). Catalysed by phosphoenolpyruvate carboxykinase (GTP): BA177_07215.
Oxaloacetate <=> Phosphoenolpyruvate. ITP + Oxaloacetate <=> IDP + Phosphoenolpyruvate + CO2 (R00726, EC 4.1.1.32). Catalysed by phosphoenolpyruvate carboxykinase (GTP): BA177_07215.
L-Glutamate <=> L-Glutamine. 2 L-Glutamate + NADP+ <=> L-Glutamine + 2-Oxoglutarate + NADPH + H+ (R00114, EC 1.4.1.13). Catalysed by glutamate synthase (NADPH) large chain: BA177_00630; glutamate synthase (NADPH) small chain: BA177_00635.
L-Glutamate <=> 2-Oxoglutarate. L-Glutamate + NAD+ + H2O <=> 2-Oxoglutarate + Ammonia + NADH + H+ (R00243, EC 1.4.1.2). Catalysed by glutamate dehydrogenase: BA177_05835.
2-Oxoglutarate <=> Succinyl-CoA. 2-Oxoglutarate + CoA + NAD+ <=> Succinyl-CoA + CO2 + NADH + H+ (R08549, EC 1.2.1.105). Catalysed by 2-oxoglutarate dehydrogenase E1 component: BA177_08755; dihydrolipoyl dehydrogenase: BA177_08765, BA177_11205; 2-oxoglutarate dehydrogenase E2 component (dihydrolipoamide succinyltransferase): BA177_08760.
4-Aminobutanoate <=> Succinate semialdehyde. 4-Aminobutanoate + 2-Oxoglutarate <=> Succinate semialdehyde + L-Glutamate (R01648, EC 2.6.1.19). Catalysed by 4-aminobutyrate aminotransferase / (S)-3-amino-2-methylpropionate transaminase / 5-aminovalerate transaminase: BA177_04620.
L-Glutamate <=> L-Glutamyl-tRNA(Glu). tRNA(Glu) + L-Glutamate + ATP <=> L-Glutamyl-tRNA(Glu) + Diphosphate + AMP (R05578, EC 6.1.1.17). Catalysed by glutamyl-tRNA synthetase: BA177_06940.
L-Glutamyl-tRNA(Glu) <=> (S)-4-Amino-5-oxopentanoate. L-Glutamyl-tRNA(Glu) + NADPH + H+ <=> (S)-4-Amino-5-oxopentanoate + tRNA(Glu) + NADP+ (R04109, EC 1.2.1.70). Catalysed by glutamyl-tRNA reductase: BA177_12530.
(S)-4-Amino-5-oxopentanoate <=> 5-Aminolevulinate. 5-Aminolevulinate <=> (S)-4-Amino-5-oxopentanoate (R02272, EC 5.4.3.8). Catalysed by glutamate-1-semialdehyde 2,1-aminomutase: BA177_02040, BA177_03885, BA177_06980, BA177_07150, BA177_14395.
5-Aminolevulinate <=> Porphobilinogen. 2 5-Aminolevulinate <=> Porphobilinogen + 2 H2O (R00036, EC 4.2.1.24). Catalysed by porphobilinogen synthase: BA177_00415.
Porphobilinogen <=> Hydroxymethylbilane. 4 Porphobilinogen + H2O <=> Hydroxymethylbilane + 4 Ammonia (R00084, EC 2.5.1.61). Catalysed by hydroxymethylbilane synthase: BA177_00870.
Hydroxymethylbilane <=> Uroporphyrinogen III. Hydroxymethylbilane <=> Uroporphyrinogen III + H2O (R03165, EC 4.2.1.75). Catalysed by uroporphyrinogen-III synthase: BA177_00865.
Uroporphyrinogen III <=> Precorrin 2. 2 S-Adenosyl-L-methionine + Uroporphyrinogen III <=> 2 S-Adenosyl-L-homocysteine + Precorrin 2 (R03194, EC 2.1.1.107). Catalysed by uroporphyrin-III C-methyltransferase / precorrin-2 dehydrogenase / sirohydrochlorin ferrochelatase: BA177_13540.
Precorrin 2 <=> Sirohydrochlorin. Precorrin 2 + NAD+ <=> Sirohydrochlorin + NADH + H+ (R03947, EC 1.3.1.76). Catalysed by uroporphyrin-III C-methyltransferase / precorrin-2 dehydrogenase / sirohydrochlorin ferrochelatase: BA177_13540.
Isocitrate <=> Glyoxylate. Isocitrate <=> Succinate + Glyoxylate (R00479, EC 4.1.3.1). Catalysed by isocitrate/methylisocitrate lyase: BA177_11880.
3-Phospho-D-glycerate <=> 3-Phosphonooxypyruvate. 3-Phospho-D-glycerate + NAD+ <=> 3-Phosphonooxypyruvate + NADH + H+ (R01513, EC 1.1.1.95). Catalysed by D-3-phosphoglycerate dehydrogenase / 2-oxoglutarate reductase: BA177_09865.
D-Fructose 6-phosphate <=> D-Fructose 1,6-bisphosphate. Diphosphate + D-Fructose 6-phosphate <=> Orthophosphate + D-Fructose 1,6-bisphosphate (R00764, EC 2.7.1.90). Catalysed by ATP-dependent phosphofructokinase / diphosphate-dependent phosphofructokinase: BA177_14425.
D-Ribose 5-phosphate <=> 5-Phospho-alpha-D-ribose 1-diphosphate. ATP + D-Ribose 5-phosphate <=> AMP + 5-Phospho-alpha-D-ribose 1-diphosphate (R01049, EC 2.7.6.1). Catalysed by ribose-phosphate pyrophosphokinase: BA177_12510.
Hydrogen sulfide + O-Acetyl-L-serine <=> Acetate + L-Cysteine. O-Acetyl-L-serine + Hydrogen sulfide <=> L-Cysteine + Acetate (R00897, EC 2.5.1.47). Catalysed by cysteine synthase: BA177_03025.
L-Serine <=> 5,10-Methylenetetrahydromethanopterin. L-Serine + 5,6,7,8-Tetrahydromethanopterin <=> 5,10-Methylenetetrahydromethanopterin + Glycine + H2O (R09099, EC 2.1.2.1). Catalysed by glycine hydroxymethyltransferase: glyA.
2-Phospho-D-glycerate <=> 3-Phospho-D-glycerate (R01518, EC 5.4.2.11). Catalysed by 2,3-bisphosphoglycerate-dependent phosphoglycerate mutase: gpmA (BA177_05830).
alpha-D-Glucose 6-phosphate <=> beta-D-Fructose 6-phosphate (R02740, EC 5.3.1.9). Catalysed by glucose-6-phosphate isomerase: BA177_06615.
4-Maleylacetoacetate <=> 4-Fumarylacetoacetate (R03181, EC 5.2.1.2). Catalysed by maleylacetoacetate isomerase: BA177_05645.
3-Fumarylpyruvate <=> Fumarate + Pyruvate. 3-Fumarylpyruvate + H2O <=> Fumarate + Pyruvate (R01085, EC 3.7.1.20). Catalysed by fumarylpyruvate hydrolase: BA177_01845.
Formate <=> CO2. Formate + NAD+ <=> H+ + CO2 + NADH (R00519, EC 1.17.1.9). Catalysed by formate dehydrogenase major subunit: BA177_17220; formate dehydrogenase iron-sulfur subunit: BA177_17215; formate dehydrogenase subunit gamma: BA177_03585, BA177_17210.
S-(Hydroxymethyl)glutathione <=> S-Formylglutathione. S-(Hydroxymethyl)glutathione + NAD+ <=> S-Formylglutathione + NADH + H+ (R06983, EC 1.1.1.284). Catalysed by S-(hydroxymethyl)glutathione dehydrogenase / alcohol dehydrogenase: BA177_03350.
S-Formylglutathione <=> Formate. S-Formylglutathione + H2O <=> Formate + Glutathione (R00527, EC 3.1.2.12). Catalysed by S-formylglutathione hydrolase: BA177_05435.
D-Gluconic acid <=> 2-Keto-D-gluconic acid. D-Gluconic acid + FAD <=> 2-Keto-D-gluconic acid + FADH2 (R01741, EC 1.1.99.3). Catalysed by gluconate 2-dehydrogenase gamma chain: BA177_15395.
L-Aspartate 4-semialdehyde <=> (2S,4S)-4-Hydroxy-2,3,4,5-tetrahydrodipicolinate. L-Aspartate 4-semialdehyde + Pyruvate <=> (2S,4S)-4-Hydroxy-2,3,4,5-tetrahydrodipicolinate + H2O (R10147, EC 4.3.3.7). Catalysed by 4-hydroxy-tetrahydrodipicolinate synthase: BA177_00440, BA177_02680, BA177_04355, BA177_10515, BA177_11550.
3-Hydroxypimeloyl-CoA <=> 3-Oxopimeloyl-CoA. 3-Hydroxypimeloyl-CoA + NAD+ <=> 3-Oxopimeloyl-CoA + NADH + H+ (R05305, EC 1.1.1.35). Catalysed by 3-hydroxyacyl-CoA dehydrogenase / enoyl-CoA hydratase / 3-hydroxybutyryl-CoA epimerase: BA177_09450, BA177_11755; 3-hydroxyacyl-CoA dehydrogenase: BA177_14660.
Xanthine <=> Urate. Xanthine + NAD+ + H2O <=> Urate + NADH + H+ (R02103, EC 1.17.1.4). Catalysed by xanthine dehydrogenase molybdenum-binding subunit: BA177_03595; xanthine dehydrogenase YagS FAD-binding subunit: BA177_03590; xanthine dehydrogenase small subunit: BA177_15385; xanthine dehydrogenase large subunit: BA177_15380; xanthine dehydrogenase YagT iron-sulfur-binding subunit: BA177_03600.
5-Hydroxyisourate <=> 5-Hydroxy-2-oxo-4-ureido-2,5-dihydro-1H-imidazole-5-carboxylate. 5-Hydroxyisourate + H2O <=> 5-Hydroxy-2-oxo-4-ureido-2,5-dihydro-1H-imidazole-5-carboxylate (R06601, EC 3.5.2.17). Catalysed by 5-hydroxyisourate hydrolase: BA177_15390.
(S)-Allantoin <=> Allantoate. (S)-Allantoin + H2O <=> Allantoate (R02425, EC 3.5.2.5). Catalysed by allantoinase: BA177_15365.
Allantoate <=> (S)-Ureidoglycolate + Urea. Allantoate + H2O <=> (S)-Ureidoglycolate + Urea (R02422, EC 3.5.3.4). Catalysed by allantoicase: BA177_15355.
Ammonia <=> L-Glutamine. ATP + L-Glutamate + Ammonia <=> ADP + Orthophosphate + L-Glutamine (R00253, EC 6.3.1.2). Catalysed by glutamine synthetase: BA177_01670, BA177_04640, BA177_05630, BA177_05660, BA177_07180, BA177_18195.
Acrylic acid <=> Acrylamide. Acrylic acid + Ammonia <=> Acrylamide + H2O (R05551, EC 3.5.1.4). Catalysed by amidase: BA177_03325, BA177_04125.
3'-Phosphoadenylyl sulfate <=> Adenylyl sulfate. 3'-Phosphoadenylyl sulfate + H2O <=> Adenylyl sulfate + Orthophosphate (R00508, EC 3.1.3.7). Catalysed by 3'(2'), 5'-bisphosphate nucleotidase: BA177_14880.
O-Succinyl-L-homoserine + Hydrogen sulfide <=> L-Homocysteine + Succinate (R01288, EC 2.5.1.48). Catalysed by cystathionine gamma-synthase: BA177_08545, BA177_09675.
Hydrogen sulfide <=> Polysulfide. n Hydrogen sulfide + n Quinone <=> Polysulfide + n Hydroquinone (R10152, EC 1.8.5.4). Catalysed by sulfide:quinone oxidoreductase: BA177_04285.
3-Oxoadipate <=> 3-Oxoadipyl-CoA. Succinyl-CoA + 3-Oxoadipate <=> Succinate + 3-Oxoadipyl-CoA (R02990, EC 2.8.3.6). Catalysed by 3-oxoadipate CoA-transferase, alpha subunit: BA177_06970; 3-oxoadipate CoA-transferase, beta subunit: BA177_06975.
Thiosulfate <=> Sulfite. Thiosulfate + Cyanide ion <=> Sulfite + Thiocyanate (R01931, EC 2.8.1.1). Catalysed by thiosulfate/3-mercaptopyruvate sulfurtransferase: BA177_09570, BA177_16595.
D-Glucose 1-phosphate <=> UDP-glucose. UTP + D-Glucose 1-phosphate <=> Diphosphate + UDP-glucose (R00289, EC 2.7.7.9). Catalysed by UTP--glucose-1-phosphate uridylyltransferase: BA177_09820.
UDP-glucose <=> UDP-glucuronate. UDP-glucose + H2O + 2 NAD+ <=> UDP-glucuronate + 2 NADH + 2 H+ (R00286, EC 1.1.1.22). Catalysed by UDPglucose 6-dehydrogenase: BA177_06700.
Ethanol <=> Acetaldehyde. Ethanol + NAD+ <=> Acetaldehyde + NADH + H+ (R00754, EC 1.1.1.1). Catalysed by S-(hydroxymethyl)glutathione dehydrogenase / alcohol dehydrogenase: BA177_03350.
D-Fructose 1-phosphate <=> Glycerone phosphate. D-Fructose 1-phosphate <=> Glycerone phosphate + D-Glyceraldehyde (R02568, EC 4.1.2.13). Catalysed by fructose-bisphosphate aldolase, class I: BA177_10565.
beta-D-Glucose <=> D-Glucono-1,5-lactone. beta-D-Glucose + NAD+ <=> D-Glucono-1,5-lactone + NADH + H+ (R01520, EC 1.1.1.47). Catalysed by glucose 1-dehydrogenase: BA177_03960.
beta-D-Glucose <=> D-Glucono-1,5-lactone. beta-D-Glucose + NADP+ <=> D-Glucono-1,5-lactone + NADPH + H+ (R01521, EC 1.1.1.47). Catalysed by glucose 1-dehydrogenase: BA177_03960.
beta-D-Glucose <=> beta-D-Glucose 6-phosphate. ATP + beta-D-Glucose <=> ADP + beta-D-Glucose 6-phosphate (R01600, EC 2.7.1.2). Catalysed by glucokinase: BA177_01895.
alpha-D-Glucose <=> alpha-D-Glucose 6-phosphate. ATP + alpha-D-Glucose <=> ADP + alpha-D-Glucose 6-phosphate (R01786, EC 2.7.1.2). Catalysed by glucokinase: BA177_01895.
myo-Inositol <=> 2,4,6/3,5-Pentahydroxycyclohexanone. myo-Inositol + NAD+ <=> 2,4,6/3,5-Pentahydroxycyclohexanone + NADH + H+ (R01183, EC 1.1.1.18). Catalysed by myo-inositol 2-dehydrogenase / D-chiro-inositol 1-dehydrogenase: BA177_04055.
2,4,6/3,5-Pentahydroxycyclohexanone <=> 3D-3,5/4-Trihydroxycyclohexane-1,2-dione. 2,4,6/3,5-Pentahydroxycyclohexanone <=> 3D-3,5/4-Trihydroxycyclohexane-1,2-dione + H2O (R02782, EC 4.2.1.44). Catalysed by inosose dehydratase: BA177_04040.
3D-3,5/4-Trihydroxycyclohexane-1,2-dione <=> 5-Deoxy-D-glucuronate. 3D-3,5/4-Trihydroxycyclohexane-1,2-dione + H2O <=> 5-Deoxy-D-glucuronate (R08603, EC 3.7.1.22). Catalysed by 3D-(3,5/4)-trihydroxycyclohexane-1,2-dione acylhydrolase (decyclizing): BA177_04045.
5-Deoxy-D-glucuronate <=> 2-Deoxy-5-keto-D-gluconic acid (R08503, EC 5.3.1.30). Catalysed by 5-deoxy-glucuronate isomerase: BA177_04060.
2-Deoxy-5-keto-D-gluconic acid <=> 2-Deoxy-5-keto-D-gluconic acid 6-phosphate. 2-Deoxy-5-keto-D-gluconic acid + ATP <=> 2-Deoxy-5-keto-D-gluconic acid 6-phosphate + ADP (R05661, EC 2.7.1.92). Catalysed by 5-dehydro-2-deoxygluconokinase: BA177_04050.
Benzoyl phosphate <=> Benzoate. Benzoyl phosphate + H2O <=> Benzoate + Orthophosphate (R01421, EC 3.6.1.7). Catalysed by acylphosphatase: BA177_11070.
Pyridoxamine <=> Pyridoxal. Pyridoxamine + H2O + Oxygen <=> Pyridoxal + Ammonia + Hydrogen peroxide (R01710, EC 1.4.3.5). Catalysed by pyridoxamine 5'-phosphate oxidase: BA177_03345.
Pyridoxine <=> Pyridoxal. Pyridoxine + Oxygen <=> Pyridoxal + Hydrogen peroxide (R01711, EC 1.4.3.5). Catalysed by pyridoxamine 5'-phosphate oxidase: BA177_03345.
L-Homoserine <=> O-Phospho-L-homoserine. ATP + L-Homoserine <=> ADP + O-Phospho-L-homoserine (R01771, EC 2.7.1.39). Catalysed by homoserine kinase: BA177_08840.
O-Phospho-L-homoserine <=> L-Threonine. O-Phospho-L-homoserine + H2O <=> L-Threonine + Orthophosphate (R01466, EC 4.2.3.1). Catalysed by threonine synthase: BA177_08845.
L-Homoserine <=> L-Aspartate 4-semialdehyde. L-Homoserine + NAD+ <=> L-Aspartate 4-semialdehyde + NADH + H+ (R01773, EC 1.1.1.3). Catalysed by bifunctional aspartokinase / homoserine dehydrogenase 1: BA177_08835.
L-Homoserine <=> L-Aspartate 4-semialdehyde. L-Homoserine + NADP+ <=> L-Aspartate 4-semialdehyde + NADPH + H+ (R01775, EC 1.1.1.3). Catalysed by bifunctional aspartokinase / homoserine dehydrogenase 1: BA177_08835.
L-Homoserine <=> O-Succinyl-L-homoserine. Succinyl-CoA + L-Homoserine <=> CoA + O-Succinyl-L-homoserine (R01777, EC 2.3.1.46). Catalysed by homoserine O-acetyltransferase/O-succinyltransferase: BA177_06000, BA177_09670; homoserine O-succinyltransferase/O-acetyltransferase: BA177_13750.
2,4-Diketo-3-deoxy-L-fuconate <=> (S)-Lactate. 2,4-Diketo-3-deoxy-L-fuconate + H2O <=> (S)-Lactate + Pyruvate (R10691, EC 3.7.1.26). Catalysed by 2,4-didehydro-3-deoxy-L-rhamnonate hydrolase: BA177_03845, BA177_04500.
(4R,7R)-4-Isopropenyl-7-methyl-2-oxo-oxepanone <=> (3R)-6-Hydroxy-3-isopropenyl-heptanoate. (4R,7R)-4-Isopropenyl-7-methyl-2-oxo-oxepanone + H2O <=> (3R)-6-Hydroxy-3-isopropenyl-heptanoate (R06390, EC 3.1.1.83). Catalysed by epsilon-lactone hydrolase: BA177_14650.
epsilon-Caprolactone <=> 6-Hydroxyhexanoic acid. epsilon-Caprolactone + H2O <=> 6-Hydroxyhexanoic acid (R03751, EC 3.1.1.83). Catalysed by epsilon-lactone hydrolase: BA177_14650.
N-Succinyl-LL-2,6-diaminoheptanedioate <=> LL-2,6-Diaminoheptanedioate. N-Succinyl-LL-2,6-diaminoheptanedioate + H2O <=> Succinate + LL-2,6-Diaminoheptanedioate (R02734, EC 3.5.1.18). Catalysed by succinyl-diaminopimelate desuccinylase: BA177_07510.
LL-2,6-Diaminoheptanedioate <=> meso-2,6-Diaminoheptanedioate (R02735, EC 5.1.1.7). Catalysed by diaminopimelate epimerase: BA177_15825.
meso-2,6-Diaminoheptanedioate <=> L-Lysine. meso-2,6-Diaminoheptanedioate <=> L-Lysine + CO2 (R00451, EC 4.1.1.20). Catalysed by bifunctional diaminopimelate decarboxylase / aspartate kinase: BA177_09725.
(2E)-5-Methylhexa-2,4-dienoyl-CoA <=> 3-Hydroxy-5-methylhex-4-enoyl-CoA. (2E)-5-Methylhexa-2,4-dienoyl-CoA + H2O <=> 3-Hydroxy-5-methylhex-4-enoyl-CoA (R08093, EC 4.2.1.17). Catalysed by 3-hydroxyacyl-CoA dehydrogenase / enoyl-CoA hydratase / 3-hydroxybutyryl-CoA epimerase: BA177_09450, BA177_11755.
3-Hydroxy-5-methylhex-4-enoyl-CoA <=> 5-Methyl-3-oxo-4-hexenoyl-CoA. 3-Hydroxy-5-methylhex-4-enoyl-CoA + NAD+ <=> 5-Methyl-3-oxo-4-hexenoyl-CoA + NADH + H+ (R08094, EC 1.1.1.35). Catalysed by 3-hydroxyacyl-CoA dehydrogenase / enoyl-CoA hydratase / 3-hydroxybutyryl-CoA epimerase: BA177_09450, BA177_11755.
O-Phospho-L-serine <=> 3-Phosphonooxypyruvate. O-Phospho-L-serine + 2-Oxoglutarate <=> 3-Phosphonooxypyruvate + L-Glutamate (R04173, EC 2.6.1.52). Catalysed by phosphoserine aminotransferase: BA177_09870.
2,3,4,5-Tetrahydrodipicolinate <=> (2S,4S)-4-Hydroxy-2,3,4,5-tetrahydrodipicolinate. 2,3,4,5-Tetrahydrodipicolinate + NAD+ + H2O <=> (2S,4S)-4-Hydroxy-2,3,4,5-tetrahydrodipicolinate + NADH + H+ (R04198, EC 1.17.1.8). Catalysed by 4-hydroxy-tetrahydrodipicolinate reductase: BA177_10185.
2,3,4,5-Tetrahydrodipicolinate <=> (2S,4S)-4-Hydroxy-2,3,4,5-tetrahydrodipicolinate. 2,3,4,5-Tetrahydrodipicolinate + NADP+ + H2O <=> (2S,4S)-4-Hydroxy-2,3,4,5-tetrahydrodipicolinate + NADPH + H+ (R04199, EC 1.17.1.8). Catalysed by 4-hydroxy-tetrahydrodipicolinate reductase: BA177_10185.
Protoanemonin <=> cis-Acetylacrylate. Protoanemonin + H2O <=> cis-Acetylacrylate (R05510, EC 3.1.1.45). Catalysed by carboxymethylenebutenolidase: BA177_02985, BA177_16115.
2,3,4,5-Tetrahydrodipicolinate <=> N-Succinyl-2-L-amino-6-oxoheptanedioate. Succinyl-CoA + 2,3,4,5-Tetrahydrodipicolinate + H2O <=> CoA + N-Succinyl-2-L-amino-6-oxoheptanedioate (R04365, EC 2.3.1.117). Catalysed by 2,3,4,5-tetrahydropyridine-2,6-dicarboxylate N-succinyltransferase: BA177_07540.
N-Succinyl-LL-2,6-diaminoheptanedioate <=> N-Succinyl-2-L-amino-6-oxoheptanedioate. N-Succinyl-LL-2,6-diaminoheptanedioate + 2-Oxoglutarate <=> N-Succinyl-2-L-amino-6-oxoheptanedioate + L-Glutamate (R04475, EC 2.6.1.17). Catalysed by acetylornithine/N-succinyldiaminopimelate aminotransferase: BA177_02140.
cis-4-Carboxymethylenebut-2-en-4-olide <=> 2-Maleylacetate. cis-4-Carboxymethylenebut-2-en-4-olide + H2O <=> 2-Maleylacetate (R03893, EC 3.1.1.45). Catalysed by carboxymethylenebutenolidase: BA177_02985, BA177_16115.
Chloroacetaldehyde <=> Chloroacetic acid. Chloroacetaldehyde + NAD+ + H2O <=> Chloroacetic acid + NADH + H+ (R05286, EC 1.2.1.3). Catalysed by aldehyde dehydrogenase (NAD+): BA177_07070, BA177_15420.
trans-3-Chloro-2-propene-1-ol <=> trans-3-Chloroallyl aldehyde. trans-3-Chloro-2-propene-1-ol + NAD+ <=> trans-3-Chloroallyl aldehyde + NADH + H+ (R05233, EC 1.1.1.1). Catalysed by S-(hydroxymethyl)glutathione dehydrogenase / alcohol dehydrogenase: BA177_03350.
trans-3-Chloroallyl aldehyde <=> trans-3-Chloroacrylic acid. trans-3-Chloroallyl aldehyde + H2O <=> trans-3-Chloroacrylic acid + 2 H+ (R05237, EC 1.2.1.3). Catalysed by aldehyde dehydrogenase (NAD+): BA177_07070, BA177_15420.
cis-3-Chloro-2-propene-1-ol <=> cis-3-Chloroallyl aldehyde. cis-3-Chloro-2-propene-1-ol + NAD+ <=> cis-3-Chloroallyl aldehyde + NADH + H+ (R05234, EC 1.1.1.1). Catalysed by S-(hydroxymethyl)glutathione dehydrogenase / alcohol dehydrogenase: BA177_03350.
cis-3-Chloroallyl aldehyde <=> cis-3-Chloroacrylic acid. cis-3-Chloroallyl aldehyde + H2O <=> cis-3-Chloroacrylic acid + 2 H+ (R05238, EC 1.2.1.3). Catalysed by aldehyde dehydrogenase (NAD+): BA177_07070, BA177_15420.
3-(3-Hydroxyphenyl)propanoic acid <=> 3-(2,3-Dihydroxyphenyl)propanoate. 3-(3-Hydroxyphenyl)propanoic acid + Oxygen + NADH + H+ <=> 3-(2,3-Dihydroxyphenyl)propanoate + H2O + NAD+ (R06786, EC 1.14.13.127). Catalysed by 3-(3-hydroxy-phenyl)propionate hydroxylase: BA177_04230.
Phenylpropanoate <=> cis-3-(Carboxy-ethyl)-3,5-cyclo-hexadiene-1,2-diol. Phenylpropanoate + Oxygen + NADH + H+ <=> cis-3-(Carboxy-ethyl)-3,5-cyclo-hexadiene-1,2-diol + NAD+ (R06782, EC 1.14.12.19). Catalysed by 3-phenylpropionate/trans-cinnamate dioxygenase ferredoxin reductase component: BA177_07100.
cis-2-Chloro-4-carboxymethylenebut-2-en-1,4-olide <=> 2-Chloromaleylacetate. cis-2-Chloro-4-carboxymethylenebut-2-en-1,4-olide + H2O <=> 2-Chloromaleylacetate (R05511, EC 3.1.1.45). Catalysed by carboxymethylenebutenolidase: BA177_02985, BA177_16115.
trans-4-Carboxymethylenebut-2-en-4-olide <=> 2-Maleylacetate. trans-4-Carboxymethylenebut-2-en-4-olide + H2O <=> 2-Maleylacetate (R06838, EC 3.1.1.45). Catalysed by carboxymethylenebutenolidase: BA177_02985, BA177_16115.
(4S,7R)-4-Isopropenyl-7-methyl-2-oxo-oxepanone <=> (3S)-6-Hydroxy-3-isopropenyl-heptanoate. (4S,7R)-4-Isopropenyl-7-methyl-2-oxo-oxepanone + H2O <=> (3S)-6-Hydroxy-3-isopropenyl-heptanoate (R06392, EC 3.1.1.83). Catalysed by epsilon-lactone hydrolase: BA177_14650.
2,5-Dichloro-carboxymethylenebut-2-en-4-olide <=> 2,5-Dichloro-4-oxohex-2-enedioate. 2,5-Dichloro-carboxymethylenebut-2-en-4-olide + H2O <=> 2,5-Dichloro-4-oxohex-2-enedioate (R06835, EC 3.1.1.45). Catalysed by carboxymethylenebutenolidase: BA177_02985, BA177_16115.
1-Hydroxymethylnaphthalene <=> 1-Naphthaldehyde. 1-Hydroxymethylnaphthalene + NAD+ <=> 1-Naphthaldehyde + NADH + H+ (R06917, EC 1.1.1.1). Catalysed by S-(hydroxymethyl)glutathione dehydrogenase / alcohol dehydrogenase: BA177_03350.
(2-Naphthyl)methanol <=> 2-Naphthaldehyde. (2-Naphthyl)methanol + NAD+ <=> 2-Naphthaldehyde + NADH + H+ (R06927, EC 1.1.1.1). Catalysed by S-(hydroxymethyl)glutathione dehydrogenase / alcohol dehydrogenase: BA177_03350.
2-Phenylacetamide <=> Phenylacetic acid. 2-Phenylacetamide + H2O <=> Phenylacetic acid + Ammonia (R02540, EC 3.5.1.4). Catalysed by amidase: BA177_03325, BA177_04125.
Phenylacetonitrile <=> Phenylacetic acid. Phenylacetonitrile + 2 H2O <=> Phenylacetic acid + Ammonia (R07855, EC 3.5.5.1). Catalysed by nitrilase: BA177_05800.
Benzonitrile <=> Benzoate. Benzonitrile + 2 H2O <=> Benzoate + Ammonia (R05591, EC 3.5.5.1). Catalysed by nitrilase: BA177_05800.
Benzamide <=> Benzoate. Benzamide + H2O <=> Benzoate + Ammonia (R05590, EC 3.5.1.4). Catalysed by amidase: BA177_03325, BA177_04125.
Links (R)-(+)-Citronellal and Citronellate. (R)-(+)-Citronellal + NAD+ + H2O <=> Citronellate + NADH + H+ (R08087, EC 1.2.1.-). Catalysed by citronellol/citronellal dehydrogenase: BA177_11820.
Links (S)-(-)-Citronellal and Citronellate. (S)-(-)-Citronellal + NAD+ + H2O <=> Citronellate + NADH + H+ (R08096, EC 1.2.1.-). Catalysed by citronellol/citronellal dehydrogenase: BA177_11820.
5-Fluoromuconolactone <=> 2-Maleylacetate. 5-Fluoromuconolactone + H2O <=> 2-Maleylacetate + Hydrofluoric acid (R08120, EC 3.1.1.45). Catalysed by carboxymethylenebutenolidase: BA177_02985, BA177_16115.
4-Fluoromuconolactone <=> 2-Maleylacetate. 4-Fluoromuconolactone + H2O <=> 2-Maleylacetate + Hydrofluoric acid (R08121, EC 3.1.1.45). Catalysed by carboxymethylenebutenolidase: BA177_02985, BA177_16115.
L-Fucono-1,5-lactone <=> L-Fuconate. L-Fucono-1,5-lactone + H2O <=> L-Fuconate (R10689, EC 3.1.1.120). Catalysed by L-fucono-1,5-lactonase: BA177_04495.
L-Fuconate <=> 2-Dehydro-3-deoxy-L-fuconate. L-Fuconate <=> 2-Dehydro-3-deoxy-L-fuconate + H2O (R03688, EC 4.2.1.68). Catalysed by L-fuconate dehydratase: BA177_04510.
2,3,5-Trichlorodienelactone <=> 2,3,5-Trichloromaleylacetate. 2,3,5-Trichlorodienelactone + H2O <=> 2,3,5-Trichloromaleylacetate (R09136, EC 3.1.1.45). Catalysed by carboxymethylenebutenolidase: BA177_02985, BA177_16115.
3-Chloro-2-methyldienelactone <=> 3-Chloro-2-methylmaleylacetate. 3-Chloro-2-methyldienelactone + H2O <=> 3-Chloro-2-methylmaleylacetate (R09220, EC 3.1.1.45). Catalysed by carboxymethylenebutenolidase: BA177_02985, BA177_16115.
2-Chloro-5-methyl-cis-dienelactone <=> 2-Chloro-5-methylmaleylacetate. 2-Chloro-5-methyl-cis-dienelactone + H2O <=> 2-Chloro-5-methylmaleylacetate (R09222, EC 3.1.1.45). Catalysed by carboxymethylenebutenolidase: BA177_02985, BA177_16115.
1D-chiro-Inositol <=> 1-Keto-D-chiro-inositol. 1D-chiro-Inositol + NAD+ <=> 1-Keto-D-chiro-inositol + NADH + H+ (R09951, EC 1.1.1.369). Catalysed by myo-inositol 2-dehydrogenase / D-chiro-inositol 1-dehydrogenase: BA177_04055.
Links beta-Citronellol and (R)-(+)-Citronellal. beta-Citronellol + NAD+ <=> (R)-(+)-Citronellal + NADH + H+ (R10125, EC 1.1.1.-). Catalysed by citronellol/citronellal dehydrogenase: BA177_11820.
Links (-)-Citronellol and (S)-(-)-Citronellal. (-)-Citronellol + NAD+ <=> (S)-(-)-Citronellal + NADH + H+ (R10126, EC 1.1.1.-). Catalysed by citronellol/citronellal dehydrogenase: BA177_11820.
beta-L-Fucopyranose <=> L-Fucono-1,5-lactone. beta-L-Fucopyranose + NADP+ <=> L-Fucono-1,5-lactone + NADPH + H+ (R13105, EC 1.1.1.435). Catalysed by L-fucose dehydrogenase: BA177_04490.

Other genes on the map:
BA177_00085: methylisocitrate lyase [K03417; EC 4.1.3.30]
BA177_09595: (2Fe-2S)-binding protein [K04755]
BA177_13475: hypothetical protein [K26933; EC 4.2.99.25]

The pathway described above: Microbial metabolism in diverse environments - Woeseia oceani
KEGG pathway woc01120

Modules complete in this genome:
Ectoine biosynthesis, aspartate => ectoine (M00033)
Pentose phosphate pathway, oxidative phase, glucose-6P => ribulose-5P (M00006)
Entner-Doudoroff pathway, glucose-6P => glyceraldehyde-3P + pyruvate (M00008)
CAM (Crassulacean acid metabolism), dark (M00168)
Methylcitrate cycle (M00982)
